Pathway: RNA degradation - Altererythrobacter sp. N1
KEGG pathway altn03018
Organism: Altererythrobacter sp. N1 (Prokaryotes > Bacteria > Alphaproteobacteria > Altererythrobacter)
Derived from the reference map by orthology, which does not show that the pathway is active here.
Only part of this genome's gene assignments is listed here.
Class: Genetic Information Processing > Folding, sorting and degradation

## Genes
  pnp (LBX01_08330): polyribonucleotide nucleotidyltransferase [K00962; EC 2.7.7.8]
  eno (LBX01_12290): enolase 1/2/3 [K01689; EC 4.2.1.11]
  rho (LBX01_03395): transcription termination factor Rho [K03628]
  recQ (LBX01_02650): ATP-dependent DNA helicase RecQ [K03654; EC 5.6.2.4]
  hfq (LBX01_12215): host factor-I protein [K03666]
  dnaK (LBX01_11215): molecular chaperone DnaK [K04043]
  groL (LBX01_01320): chaperonin GroEL [K04077; EC 5.6.1.7]
  rnr (LBX01_11275): ribonuclease R [K12573; EC 3.1.13.1]
  ppk2 (LBX01_02675): polyphosphate kinase [K22468; EC 2.7.4.34]
